Arginine and proline metabolism in Homo sapiens
Subsystem of MCF7model_modified (SysBioChalmers/EnzymeConstrained_humanModels), a genome-scale metabolic model of Homo sapiens. It holds 28 reactions and 17 genes.

- AKG + ornithine <=> glutamate + L-glutamate 5-semialdehyde in the mitochondria. HMR_3807 (EC 2.6.1.13), encoded by OAT.
- glutamate + H+ + NADH <=> H2O + L-glutamate 5-semialdehyde + NAD+ in the mitochondria. HMR_3806 (EC 1.5.1.12), encoded by ALDH4A1.
- 1-pyrroline-5-carboxylate + H2O <=> L-glutamate 5-semialdehyde in the mitochondria. HMR_3820 (EC 1.5.1.12), encoded by ALDH4A1.
- ATP + glutamate => ADP + glutamyl-5-phosphate in the mitochondria. HMR_3895 (EC 2.7.2.11), encoded by ALDH18A1.
- glutamyl-5-phosphate + H+ + NADPH => L-glutamate 5-semialdehyde + NADP+ + Pi in the mitochondria. HMR_3897 (EC 1.2.1.41), encoded by ALDH18A1.
- 1-pyrroline-5-carboxylate + H2O <=> L-glutamate 5-semialdehyde in the cytosol. HMR_3819 (EC 1.5.1.12), encoded by ALDH4A1.
- 1-pyrroline-5-carboxylate + H+ + NADPH => NADP+ + proline in the cytosol. HMR_3833 (EC 1.5.1.2), encoded by PYCR3 or PYCR2 or PYCR1.
- 1-pyrroline-5-carboxylate + H+ + NADH => NAD+ + proline in the cytosol. HMR_3835 (EC 1.5.1.2), encoded by PYCR3 or PYCR2 or PYCR1.
- CO2 + H2O => H+ + HCO3- in the mitochondria. HMR_3956 (EC 4.2.1.1), encoded by CA5B.
- H+ + SAM => CO2 + S-adenosylmethioninamine in the cytosol. HMR_4073 (EC 4.1.1.50), encoded by AMD1.
- putrescine + S-adenosylmethioninamine => 5-methylthioadenosine + H+ + spermidine in the cytosol. HMR_4075 (EC 2.5.1.16), encoded by SRM.
- 5-methylthioadenosine + Pi => adenine + methylthioribose-1p in the cytosol. HMR_5384 (EC 2.4.2.28), encoded by MTAP.
- ornithine => CO2 + putrescine in the cytosol. HMR_4212 (EC 4.1.1.17), encoded by ODC1.
- H2O + O2 + putrescine => 4-aminobutanal + H2O2 + NH3 in the cytosol. HMR_8606 (EC 1.4.3.22), encoded by AOC1.
- 4-methylthio-2-oxobutanoic acid + glutamine + 2 H+ => glutamate + methionine in the cytosol. HMR_8607, no gene assigned.
- 1-pyrroline-5-carboxylate + H+ + NADH => NAD+ + proline in the mitochondria. HMR_3837 (EC 1.5.1.2), encoded by PYCR3 or PYCR2 or PYCR1.
- 1-pyrroline-5-carboxylate + ubiquinol <=> proline + ubiquinone in the mitochondria. HMR_3838 (EC 1.5.99.8), encoded by PRODH.
- AKG + O2 + proline => CO2 + succinate + trans-4-hydroxy-L-proline in the mitochondria. L-Proline, 2-Oxoglutarate:Oxygen Oxidoreductase (4-Hydroxylating) (EC 1.14.11.2), encoded by P4HA2 or P4HA1.
- NAD+ + trans-4-hydroxy-L-proline => H+ + L-1-pyrroline-3-hydroxy-5-carboxylate + NADH in the mitochondria. HMR_4779 (EC 1.5.1.2), encoded by PYCR3 or PYCR2 or PYCR1.
- 2 H2O + L-1-pyrroline-3-hydroxy-5-carboxylate + NAD+ => H+ + L-erythro-4-hydroxyglutamate + NADH in the mitochondria. HMR_4784 (EC 1.5.1.12), encoded by ALDH4A1.
- H+ + L-erythro-4-hydroxyglutamate + NADH <=> H2O + L-4-hydroxyglutamate semialdehyde + NAD+ in the mitochondria. HMR_8097 (EC 1.5.1.12), encoded by ALDH4A1.
- H2O + L-1-pyrroline-3-hydroxy-5-carboxylate <=> L-4-hydroxyglutamate semialdehyde in the mitochondria. HMR_8096 (EC 1.5.1.12), encoded by ALDH4A1.
- 2 H2O + L-1-pyrroline-3-hydroxy-5-carboxylate + NADP+ => H+ + L-erythro-4-hydroxyglutamate + NADPH in the mitochondria. HMR_4785 (EC 1.5.1.12), encoded by ALDH4A1.
- NADP+ + trans-4-hydroxy-L-proline => H+ + L-1-pyrroline-3-hydroxy-5-carboxylate + NADPH in the mitochondria. HMR_4781 (EC 1.5.1.2), encoded by PYCR3 or PYCR2 or PYCR1.
- FAD + proline => 1-pyrroline-5-carboxylate + FADH2 in the mitochondria. HMR_8611 (EC 1.5.99.8), encoded by PRODH.
- 1-pyrroline-5-carboxylate + H+ + NADPH => NADP+ + proline in the mitochondria. HMR_8609 (EC 1.5.1.2), encoded by PYCR3 or PYCR2 or PYCR1.
- 4-aminobutyrate + ATP + histidine => AMP + homocarnosine + PPi in the cytosol. HMR_4606 (EC 6.3.2.11), encoded by CARNS1.
- H2O + homocarnosine => 4-aminobutyrate + histidine in the cytosol. HMR_4607 (EC 3.4.13.18, 3.4.13.20), encoded by CNDP2.

Genes: ALDH4A1, OAT, PYCR3, PYCR2, PYCR1, PRODH, ALDH18A1, CA5B, AMD1, SRM, ODC1, CARNS1, CNDP2, P4HA2, P4HA1, MTAP, AOC1